One subsystem of AGORA2 Escherichia coli PA14, a genome-scale metabolic model of Escherichia coli PA14, version 2.01: 4 reactions and 3 genes.

- Dimethylallyl diphosphate + Isopentenyl diphosphate => Geranyl diphosphate + Diphosphate in the cytosol. Dimethylallyltranstransferase (EC 2.5.1.1), encoded by ECPA14_RS03460 and unknown gene and ECPA14_RS22585 and unknown gene. Rhea 22411; KEGG R01658; MetaNetX MNXR97512.
- Geranyl diphosphate + Isopentenyl diphosphate => Farnesyl diphosphate + Diphosphate in the cytosol. Geranyltranstransferase (EC 2.5.1.10), encoded by unknown gene and ECPA14_RS22585 and ECPA14_RS03460 and unknown gene. Rhea 19364; KEGG R02003; MetaNetX MNXR99634.
- Farnesyl diphosphate + Isopentenyl diphosphate => 2-trans,6-trans,10-trans-geranylgeranyl diphosphate(3-) + Diphosphate in the cytosol. Farnesyltranstransferase (EC 2.5.1.29), encoded by ECPA14_RS22585. MetaNetX MNXR55435.
- Farnesyl diphosphate + Isopentenyl diphosphate => Diphosphate + trans,trans,cis-Geranylgeranyl diphosphate in the cytosol. Farnesyltranstransferase (Trans, Trans, Cis-Geranylgeranyl Diphosphate-Generating) (EC 2.5.1.-), encoded by ECPA14_RS01815. MetaNetX MNXR99666.

Subsystem: Cholesterol metabolism